One subsystem of AAA027F04_SEED_model (celawson87/reverseEcology), a genome-scale metabolic model of an organism or community that the file does not name: 5 reactions and 4 genes.
The model file names no subsystems; reactions are grouped by the subsystem or pathway that their identifiers have in BiGG, VMH, KEGG or MetaCyc, so a group may be only a fragment of its pathway.

1. Sedoheptulose-7-phosphate:D-glyceraldehyde-3-phosphate, EC 2.2.1.1
   Sedoheptulose7-phosphate + Glyceraldehyde3-phosphate <=> D-Xylulose5-phosphate + ribose-5-phosphate  (cytosol_0)
   Genes: kb|g.261673.CDS.315

2. ATP:D-ribose 5-phosphotransferase, EC 2.7.1.15
   D-Ribose + ATP <=> ADP + ribose-5-phosphate  (cytosol_0)
   Genes: kb|g.261673.CDS.125

3. ATP:D-ribose-5-phosphate pyrophosphotransferase, EC 2.7.6.1
   ATP + ribose-5-phosphate <=> AMP + PRPP  (cytosol_0)
   Genes: kb|g.261673.CDS.283

4. D-Ribose-5-phosphate ketol-isomerase, EC 5.3.1.6
   ribose-5-phosphate <=> D-Ribulose5-phosphate  (cytosol_0)
   Genes: kb|g.261673.CDS.110

5. Deoxyribokinase, EC 2.7.1.15
   deoxyribose-5-phosphate + ADP <=> ATP + Thyminose  (cytosol_0)
   Genes: kb|g.261673.CDS.125

Genes: kb|g.261673.CDS.315, kb|g.261673.CDS.125, kb|g.261673.CDS.283, kb|g.261673.CDS.110

Subsystem: Pentose phosphate pathway